One subsystem of Path2Models BMID000000142597, a genome-scale metabolic model of Escherichia coli O104:H4 (strain 2009EL-2071): 20 reactions and 22 genes.
The model assigns no subsystems; reactions are grouped by the KEGG pathway of their KEGG reaction, so a group may be only a fragment of its pathway. Arrows are two-way because the pipeline did not curate directions.

- D-fructofuranose 1,6-bisphosphate(4-) <=> D-glyceraldehyde 3-phosphate + glycerone phosphate in the intracellular. D-fructose-1,6-bisphosphate D-glyceraldehyde-3-phosphate-lyase (glycerone-phosphate-forming) (EC 4.1.2.13), encoded by O3O_16660 or O3O_20805.
- H(+) + NADH(2-) + 3-phosphonato-D-glyceroyl phosphate(4-) <=> D-glyceraldehyde 3-phosphate + NAD(+) + phosphate in the intracellular. D-glyceraldehyde-3-phosphate:NAD+ oxidoreductase (phosphorylating) (EC 1.2.1.12, 1.2.1.13, 1.2.1.59), encoded by O3O_12215 or O3O_14560.
- glycerone phosphate <=> D-glyceraldehyde 3-phosphate in the intracellular. D-glyceraldehyde-3-phosphate aldose-ketose-isomerase (EC 5.3.1.1), encoded by O3O_01070.
- sedoheptulose 7-phosphate(2-) + D-glyceraldehyde 3-phosphate <=> D-xylulose 5-phosphate(2-) + D-ribose 5-phosphate in the intracellular. Sedoheptulose-7-phosphate:D-glyceraldehyde-3-phosphate glycolaldehyde transferase (EC 2.2.1.1), encoded by O3O_18525 or O3O_20875.
- D-ribulose 5-phosphate(2-) <=> D-ribose 5-phosphate in the intracellular. D-ribose-5-phosphate aldose-ketose-isomerase (EC 5.3.1.20, 5.3.1.6), encoded by O3O_01935 or O3O_20750.
- D-xylulose 5-phosphate(2-) <=> D-ribulose 5-phosphate(2-) in the intracellular. D-Ribulose-5-phosphate 3-epimerase (EC 5.1.3.1), encoded by O3O_23510.
- H(+) + D-ribulose 1,5-bisphosphate(4-) + ADP <=> D-ribulose 5-phosphate(2-) + ATP in the intracellular. ATP:D-ribulose-5-phosphate 1-phosphotransferase (EC 2.7.1.19), encoded by O3O_23360.
- D-xylulose 5-phosphate(2-) + D-erythrose 4-phosphate(2-) <=> D-glyceraldehyde 3-phosphate + beta-D-fructofuranose 6-phosphate(2-) in the intracellular. D-Fructose 6-phosphate:D-glyceraldehyde-3-phosphate glycolaldehyde transferase (EC 2.2.1.1), encoded by O3O_18525 or O3O_20875.
- H(+) + 3-phosphonato-D-glyceroyl phosphate(4-) + NADPH <=> NADP(+) + D-glyceraldehyde 3-phosphate + phosphate in the intracellular. D-glyceraldehyde-3-phosphate:NADP+ oxidoreductase (phosphorylating) (EC 1.2.1.13, 1.2.1.59), encoded by O3O_12215 or O3O_14560.
- CO(2) + pyruvate + NADPH <=> NADP(+) + (S)-malate in the intracellular. (S)-Malate:NADP+ oxidoreductase(oxaloacetate-decarboxylating) (EC 1.1.1.38, 1.1.1.39, 1.1.1.40, 4.1.1.3), encoded by O3O_18515.
- H(+) + NADH(2-) + oxaloacetate <=> NAD(+) + (S)-malate in the intracellular. (S)-malate:NAD+ oxidoreductase (EC 1.1.1.299, 1.1.1.37, 1.1.1.38), encoded by O3O_22860.
- NAD(+) + (S)-malate <=> NADH(2-) + CO(2) + pyruvate in the intracellular. (S)-malate:NAD+ oxidoreductase (decarboxylating) (EC 1.1.1.38, 1.1.1.39, 1.1.1.40, 4.1.1.3), encoded by O3O_12530 or O3O_18515.
- CO(2) + ADP + phosphoenolpyruvate <=> ATP + oxaloacetate in the intracellular. ATP:oxaloacetate carboxy-lyase (transphosphorylating;phosphoenolpyruvate-forming) (EC 4.1.1.49), encoded by O3O_23595 or O3O_01295.
- H(+) + oxaloacetate + phosphate <=> CO(2) + H2O + phosphoenolpyruvate in the intracellular. phosphate:oxaloacetate carboxy-lyase (adding phosphate;phosphoenolpyruvate-forming) (EC 4.1.1.31), encoded by O3O_01295 or O3O_23595.
- H(+) + oxaloacetate + NADPH <=> NADP(+) + (S)-malate in the intracellular. (S)-malate:NADP+ oxidoreductase (EC 1.1.1.299, 1.1.1.82), encoded by O3O_22860.
- oxaloacetate + L-glutamate <=> 2-oxoglutarate + L-aspartate(1-) in the intracellular. L-Aspartate:2-oxoglutarate aminotransferase (EC 2.6.1.1), encoded by O3O_17585.
- pyruvate + L-glutamate <=> 2-oxoglutarate + L-alanine zwitterion in the intracellular. L-Alanine:2-oxoglutarate aminotransferase (EC 2.6.1.2), encoded by O3O_17585.
- H2O + D-fructofuranose 1,6-bisphosphate(4-) <=> beta-D-fructofuranose 6-phosphate(2-) + phosphate in the intracellular. D-Fructose-1,6-bisphosphate 1-phosphohydrolase (EC 3.1.3.11), encoded by O3O_01100 or O3O_02905 or O3O_01055 or O3O_14265.
- D-erythrose 4-phosphate(2-) + glycerone phosphate <=> sedoheptulose 1,7-bisphosphate(4-) in the intracellular. Sedoheptulose 1,7-bisphosphate D-glyceraldehyde-3-phosphate-lyase (EC 4.1.2.-, 4.1.2.13), encoded by O3O_16660 or O3O_20805.
- 3-phosphonato-D-glyceroyl phosphate(4-) + ADP <=> 3-phospho-D-glycerate + ATP in the intracellular. ATP:3-phospho-D-glycerate 1-phosphotransferase (EC 2.7.2.3), encoded by O3O_20810.

Subsystem: Carbon fixation in photosynthetic organisms